Organism: Bacteroides xylanisolvens XB1A
Category: Metabolite Pathway / Metabolic
Propagated by homology from SMP0653520

Description:
The metabolism of 1-Acyl-sn-glycero-3-phosphoethanolamine compounds represents a tightly coordinated sequence of biosynthetic and degradative processes that connect lipid metabolism with central carbon pathways such as glycolysis. The pathway typically begins with the formation of glycerol 3-phosphate, generated through the NADPH-dependent reduction of dihydroxyacetone phosphate (DHAP) by glycerol-3-phosphate dehydrogenase, linking the lipid pathway to glycolytic intermediates. This glycerol 3-phosphate then serves as a foundational scaffold for phospholipid biosynthesis. In the first acylation step, glycerol-3-phosphate acyltransferase transfers an acyl group from a corresponding acyl-CoA (such as lauroyl-, myristoyl-, or palmitoyl-CoA) to the sn-1 position, producing a lysophosphatidic acid (LysoPA) species. A second acyl chain, typically unsaturated, is added at the sn-2 position by 1-acylglycerol-3-phosphate O-acyltransferase, forming a fully acylated phosphatidic acid (PA). This PA is then activated by CDP-diglyceride synthetase using cytidine triphosphate (CTP) to yield CDP-diacylglycerol (CDP-DG), a key intermediate in the biosynthesis of phospholipids. Through the action of phosphatidylserine synthase, L-serine is incorporated to form phosphatidylserine (PS), which is subsequently decarboxylated by phosphatidylserine decarboxylase to produce phosphatidylethanolamine (PE). This PE can then undergo N-acylation of its ethanolamine headgroup, catalyzed by phospholipase A1, which transfers an additional acyl group (often saturated) from an acyl-CoA to form 1-Acyl-sn-glycero-3-phosphoethanolamine (N-acyl-PE). At this point, the N-acyl-PE molecule may function as a membrane-associated signaling or structural lipid. However, it can also be routed back into central metabolism. Glycerophosphoryl diester phosphodiesterase hydrolyzes the compound to yield 1-acyl-sn-glycerol 3-phosphate, ethanolamine, and a proton. The liberated ethanolamine is further catabolized by ethanolamine ammonia-lyase, which converts it into acetaldehyde and ammonia. Acetaldehyde is then oxidized by acetaldehyde dehydrogenase in the presence of NAD⁺ and Coenzyme A to form acetyl-CoA, a core metabolic intermediate that feeds directly into the TCA cycle or glycolysis via the acetyl-CoA.

Pathway: 2-Acyl-sn-glycero-3-phosphoethanolamine (N-C18:0) metabolism (SMP0679299)